De Novo Triacylglycerol Biosynthesis TG(18:3(9Z,12Z,15Z)/20:0/20:3(5Z,8Z,11Z)) (SMP0091135, PW092155)

Organism: Rattus norvegicus
Category: Metabolic

Summary:
A triglyceride (TG, triacylglycerol, TAG, or triacylglyceride) is an ester derived from glycerol and three fatty acids. Triglycerides are the main constituents of body fat in humans and other animals, as well as vegetable fat. They are also present in the blood to enable the bidirectional transference of adipose fat and blood glucose from the liver, and are a major component of human skin oils (Wikipedia). De novo biosynthesis of triglycerides is also known as the phosphatidic acid pathway, and it is mainly associated with the liver and adipose tissue. All membrane-localized enzymes are coloured dark green in the image. First, dihydroxyacetone phosphate (or glycerone phosphate) from glycolysis is used by the cytosolic enzyme glycerol-3-phosphate dehydrogenase [NAD(+)] to synthesize sn-glycerol 3-phosphate. Second, the mitochondrial outer membrane enzyme glycerol-3-phosphate acyltransferase esterifies an acyl-group to the sn-1 position of sn-glycerol 3-phosphate to form 1-acyl-sn-glycerol 3-phosphate (lysophosphatidic acid or LPA). The next three steps are localized to the endoplasmic reticulum membrane. The enzyme 1-acyl-sn-glycerol-3-phosphate acyltransferase converts LPA into phosphatidic acid (1,2-diacyl-sn-glycerol 3-phosphate) by esterifying an acyl-group to the sn-2 position of the glycerol backbone. Next, magnesium-dependent phosphatidate phosphatase catalyzes the conversion of phosphatidic acid into diacylglycerol. Last, the enzyme diacylglycerol O-acyltransferase synthesizes triacylglycerol from diacylglycerol and a fatty acyl-CoA.

Reactions:
1. NADH + Dihydroxyacetone phosphate + Hydrogen Ion => NAD + Glycerol 3-phosphate; catalysed by Glycerol-3-phosphate dehydrogenase [NAD(+)], cytoplasmic (Gpd1l)
2. alpha-Linolenoyl-CoA + Glycerol 3-phosphate => Coenzyme A + LPA(18:3(9Z,12Z,15Z)/0:0); catalysed by Glycerol-3-phosphate acyltransferase 2, mitochondrial (Gpat2)
3. Transport: LPA(18:3(9Z,12Z,15Z)/0:0) [Mitochondrial Outer Membrane] => LPA(18:3(9Z,12Z,15Z)/0:0) [Endoplasmic Reticulum Membrane]
4. Eicosanoyl-CoA + LPA(18:3(9Z,12Z,15Z)/0:0) => Coenzyme A + PA(18:3(9Z,12Z,15Z)/20:0); catalysed by 1-acylglycerol-3-phosphate O-acyltransferase 1
5. Water + PA(18:3(9Z,12Z,15Z)/20:0) => DG(18:3(9Z,12Z,15Z)/20:0/0:0) + Phosphate; catalysed by Lipin 2
6. DG(18:3(9Z,12Z,15Z)/20:0/0:0) + Meadoyl-CoA => Coenzyme A + TG(18:3(9Z,12Z,15Z)/20:0/20:3(5Z,8Z,11Z)); catalysed by Diacylglycerol O-acyltransferase (Dgat1)

Linked pathways:
Glycolysis via Dihydroxyacetone phosphate

Proteins:
Glycerol-3-phosphate dehydrogenase [NAD(+)] (Gpd1l, D3ZAP9); Glycerol-3-phosphate acyltransferase 2, mitochondrial (Gpat2, D3ZI76); 1-acylglycerol-3-phosphate O-acyltransferase 1; Lipin 2; Diacylglycerol O-acyltransferase 1 (Dgat1, Q9ERM3)

Metabolites:
Coenzyme A; DG(18:3(9Z,12Z,15Z)/20:0/0:0); Dihydroxyacetone phosphate; Eicosanoyl-CoA; Glycerol 3-phosphate; Hydrogen Ion; LPA(18:3(9Z,12Z,15Z)/0:0); Meadoyl-CoA; NAD; NADH; PA(18:3(9Z,12Z,15Z)/20:0); Phosphate; TG(18:3(9Z,12Z,15Z)/20:0/20:3(5Z,8Z,11Z)); Water; alpha-Linolenoyl-CoA